SRR9206305.asm1 (Gibbons-Lab/2021_microbiome_course_data): Nucleotides and nucleic acids
Organism: an organism or community that the file does not name
7 reactions and 3 genes.
The model file names no subsystems; reactions are grouped by the subsystem or pathway that their identifiers have in BiGG, VMH, KEGG or MetaCyc, so a group may be only a fragment of its pathway.

1. 3  nucleotidase  3  AMP (3NUCLE1), EC 3.1.3.6
   3 AMP + H2O <=> Adenosine + Phosphate  (cytosol)
   Genes: k141_166_57
   Rhea 27898, 27899; KEGG R01562; MetaNetX MNXR94935

2. 3  nucleotidase  3  UMP (3NUCLE2), EC 3.1.3.6
   3 UMP + H2O <=> Phosphate + Uridine  (cytosol)
   Genes: k141_166_57
   Rhea 27890, 27891; KEGG R01877; MetaNetX MNXR94932

3. 3  nucleotidase  3  cMP (3NUCLE3), EC 3.1.3.6
   3 CMP + H2O <=> Cytidine + Phosphate  (cytosol)
   Genes: k141_166_57
   Rhea 27894, 27895; KEGG R02370; MetaNetX MNXR94934

4. 3  nucleotidase  guanosine 3  phosphate (3NUCLE4), EC 3.1.3.6
   Guanosine 3 phosphate + H2O <=> Guanosine + Phosphate  (cytosol)
   Genes: k141_166_57
   Rhea 27862, 27863; KEGG R02148; MetaNetX MNXR94936

5. Deoxycytidine kinase (ADADir), EC 2.7.1.145, 2.7.1.213, 2.7.1.74
   ATP + Deoxycytidine => ADP + DCMP + H+  (cytosol)
   Genes: k141_40_78
   Rhea 46040, 46041; KEGG R01666; MetaNetX MNXR95433

6. Phosphoribosylformylglycinamidine synthase (PRFGS_1), EC 6.3.5.3
   ATP + N2-Formyl-N1-(5-phospho-D-ribosyl)glycinamide + L-Glutamine + H2O => ADP + 2-(Formamido)-N1-(5-phospho-D-ribosyl)acetamidine + L-Glutamate + 2 H+ + Phosphate  (cytosol)
   Genes: k141_105_7
   Rhea 17129, 17130; MetaNetX MNXR138721

7. Uricase (URIC), EC 1.7.3.3
   2 H2O + O2 + Urate => Allantoin + CO2 + Hydrogen peroxide  (cytosol)
   Rhea 30651, 30652; MetaNetX MNXR105159

Genes: k141_166_57, k141_40_78, k141_105_7